Cardiolipin Biosynthesis CL(a-15:0/18:2(9Z,11Z)/20:0/i-20:0) (SMP0323829)

Organism: Mus musculus
Category: Metabolite Pathway / Metabolic

Description:
Cardiolipin (CL) is an important component of the inner mitochondrial membrane where it constitutes about 20% of the total lipid composition. It is essential for the optimal function of numerous enzymes that are involved in mitochondrial energy metabolism (Wikipedia). Cardiolipin biosynthesis occurs mainly in the mitochondria, but there also exists an alternative synthesis route for CDP-diacylglycerol that takes place in the endoplasmic reticulum. This second route may supplement this pathway. All membrane-localized enzymes are coloured dark green in the image. First, dihydroxyacetone phosphate (or glycerone phosphate) from glycolysis is used by the cytosolic enzyme glycerol-3-phosphate dehydrogenase [NAD(+)] to synthesize sn-glycerol 3-phosphate. Second, the mitochondrial outer membrane enzyme glycerol-3-phosphate acyltransferase esterifies an acyl-group to the sn-1 position of sn-glycerol 3-phosphate to form 1-acyl-sn-glycerol 3-phosphate (lysophosphatidic acid or LPA). Third, the enzyme 1-acyl-sn-glycerol-3-phosphate acyltransferase converts LPA into phosphatidic acid (PA or 1,2-diacyl-sn-glycerol 3-phosphate) by esterifying an acyl-group to the sn-2 position of the glycerol backbone. PA is then transferred to the inner mitochondrial membrane to continue cardiolipin synthesis. Fourth, magnesium-dependent phosphatidate cytidylyltransferase catalyzes the conversion of PA into CDP-diacylglycerol. Fifth, CDP-diacylglycerol--glycerol-3-phosphate 3-phosphatidyltransferase synthesizes phosphatidylglycerophosphate (PGP). Sixth, phosphatidylglycerophosphatase and protein-tyrosine phosphatase dephosphorylates PGP to form phosphatidylglycerol (PG). Last, cardiolipin synthase catalyzes the synthesis of cardiolipin by transferring a phosphatidyl group from a second CDP-diacylglycerol to PG. It requires a divalent metal cation cofactor.

Reactions among these elements:
1. Dihydroxyacetone phosphate + NADH => Glycerol 3-phosphate + NAD; catalysed by Glycerol-3-phosphate dehydrogenase [NAD(+)], cytoplasmic (Gpd1)

Proteins:
Glycerol-3-phosphate dehydrogenase [NAD(+)], cytoplasmic (Gpd1, P13707); Glycerol-3-phosphate dehydrogenase [NAD(+)], cytoplasmic (Gpd1, Q5DTS5); 1-Acyl-sn-glycerol-3-phosphate acyltransferase epsilon (Agpat5, Q9D1E8); 1-acyl-sn-glycerol-3-phosphate acyltransferase epsilon (Agpat5, Q8CGN6); Phosphatidate cytidylyltransferase 2 (Cds2, Q99L43); Phosphatidate cytidylyltransferase 2 (Cds2, Q6NSU1); CDP-diacylglycerol--glycerol-3-phosphate 3-phosphatidyltransferase, mitochondrial (Pgs1, Q8BHF7); CDP-diacylglycerol--glycerol-3-phosphate 3-phosphatidyltransferase, mitochondrial (Pgs1, Q8R4R7); Phosphatidylglycerophosphatase and protein-tyrosine phosphatase 1 (Ptpmt1, Q66GT5); Phosphatidylglycerophosphatase and protein-tyrosine phosphatase 1 (Ptpmt1, Q9D622); Glycerol-3-phosphate acyltransferase; Cardiolipin synthase

Genes in the diagram:
Gpam, Crls1

Metabolites:
(9Z,11Z)-Octadecadienoyl-CoA; Anteisopentadecanoyl-CoA; CDP-DG(a-15:0/18:2(9Z,11Z)); Coenzyme A; Cytidine monophosphate; Cytidine triphosphate; Dihydroxyacetone phosphate; Glycerol 3-phosphate; Hydrogen Ion; NAD; NADH; PG(16:0/16:0); Phosphate; Pyrophosphate; Water

References:
PMID 3027100, PMID 3755721, PMID 3015943, PMID 1721057, PMID 16682971, PMID 16141072